One subsystem of iECED1_1282 (pascalaldo/bigg_models_data), a genome-scale metabolic model of an organism or community that the file does not name: 4 reactions and 4 genes.
The model file names no subsystems; reactions are grouped by the subsystem or pathway that their identifiers have in BiGG, VMH, KEGG or MetaCyc, so a group may be only a fragment of its pathway.

1. glyoxalate carboligase, EC 4.1.1.47
   2 Glyoxylate + H+ => 2-Hydroxy-3-oxopropanoate + CO2  (cytosol)
   Genes: ECED1_0528

2. glycerate kinase, EC 2.7.1.31
   ATP + (R)-Glycerate => 3-Phospho-D-glycerate + ADP + H+  (cytosol)
   Genes: ECED1_0533

3. Glycolate dehydrogenase (NAD), EC 1.1.1.26, 1.1.1.29, 1.1.1.79
   Glyoxylate + H+ + Nicotinamide adenine dinucleotide - reduced => Glycolate + Nicotinamide adenine dinucleotide  (cytosol)
   Genes: ECED1_4238 or ECED1_1177

4. Glycolate dehydrogenase (NADP), EC 1.1.1.79
   Glyoxylate + H+ + Nicotinamide adenine dinucleotide phosphate - reduced => Glycolate + Nicotinamide adenine dinucleotide phosphate  (cytosol)
   Genes: ECED1_1177 or ECED1_4238

Subsystem: Glyoxylate Metabolism